phospholipid biosynthesis CL(16:1(9Z)/18:1(9Z)/19:0cycv8c/16:1(9Z)) (PW001606)

Organism: Escherichia coli K-12 MG1655
Source: ECMDB

Reactions of these enzymes among the pathway's metabolites
1. Dihydroxyacetone phosphate + Hydrogen Ion + NADPH => NADP + Glycerol 3-phosphate; enzyme: Glycerol-3-phosphate dehydrogenase [NAD(P)+] (gpsA)
2. DG(19:1(9Z)/18:1(9Z)/0:0) + Hydrogen Ion + Cytidine triphosphate => Pyrophosphate + CDP-DG(19:1(9Z)/18:1(9Z)); enzyme: Phosphatidate cytidylyltransferase (cdsA)
3. CDP-DG(19:1(9Z)/18:1(9Z)) + Glycerol 3-phosphate => Hydrogen Ion + Cytidine monophosphate + PGP(18:1(9Z)/18:1(9Z)); enzyme: CDP-diacylglycerol--glycerol-3-phosphate 3-phosphatidyltransferase (pgsA)
4. Water + PGP(16:1(9Z)/16:1(9Z)) => Phosphate + PG(16:1(9Z)/16:1(9Z)); enzyme: Phosphatidylglycerophosphatase A (pgpA), Phosphatidylglycerophosphatase B (pgpB)

Proteins
1-acyl-sn-glycerol-3-phosphate acyltransferase (plsC, b3018, P26647); Acyl carrier protein (acpP, b1094, P0A6A8); CDP-diacylglycerol--glycerol-3-phosphate 3-phosphatidyltransferase (pgsA, b1912, P0ABF8); CDP-diacylglycerol--serine O-phosphatidyltransferase (pssA, b2585, P23830); Cardiolipin synthase (cls, b1249, P0A6H8); Cardiolipin synthase C (clsC, b1046, P75919); Glycerol-3-phosphate acyltransferase (plsB, b4041, P0A7A7); Glycerol-3-phosphate dehydrogenase [NAD(P)+] (gpsA, b3608, P0A6S7); Phosphatidate cytidylyltransferase (cdsA, b0175, P0ABG1); Phosphatidylglycerophosphatase A (pgpA, b0418, P18200); Phosphatidylglycerophosphatase B (pgpB, b1278, P0A924); Phosphatidylserine decarboxylase proenzyme (psd, b4160, P0A8K1); Putative cardiolipin synthase ybhO (ybhO, b0789, P0AA84)

Metabolites
CDP-DG(19:1(9Z)/18:1(9Z)); CL(16:1(9Z)/18:1(9Z)/19:0cycv8c/16:1(9Z)); Carbon dioxide; Coenzyme A; Cytidine monophosphate; Cytidine triphosphate; DG(19:1(9Z)/18:1(9Z)/0:0); Dihydroxyacetone phosphate; Ethanolamine; Glycerol; Glycerol 3-phosphate; Hydrogen ion; L-Serine; LPA(18:1(9Z)/0:0); NADP; NADPH; Octadecenoyl-CoA (N-C18:1CoA); PE(18:1(9Z)/19:iso); PG(16:1(9Z)/16:1(9Z)); PGP(16:1(9Z)/16:1(9Z)); PGP(18:1(9Z)/18:1(9Z)); PS(18:1(9Z)/19:iso); PS(19:iso/18:1(9Z)); Phosphate; Pyrophosphate; Stearoyl-CoA; Water